Cardiolipin Biosynthesis CL(10:0/10:0/13:0/i-21:0) (SMP0175401, PW177093)

Organism: Homo sapiens
Category: Metabolic

Description:
Cardiolipin (CL) is an important component of the inner mitochondrial membrane where it constitutes about 20% of the total lipid composition. It is essential for the optimal function of numerous enzymes that are involved in mitochondrial energy metabolism (Wikipedia). Cardiolipin biosynthesis occurs mainly in the mitochondria, but there also exists an alternative synthesis route for CDP-diacylglycerol that takes place in the endoplasmic reticulum. This second route may supplement this pathway. All membrane-localized enzymes are coloured dark green in the image. First, dihydroxyacetone phosphate (or glycerone phosphate) from glycolysis is used by the cytosolic enzyme glycerol-3-phosphate dehydrogenase [NAD(+)] to synthesize sn-glycerol 3-phosphate. Second, the mitochondrial outer membrane enzyme glycerol-3-phosphate acyltransferase esterifies an acyl-group to the sn-1 position of sn-glycerol 3-phosphate to form 1-acyl-sn-glycerol 3-phosphate (lysophosphatidic acid or LPA). Third, the enzyme 1-acyl-sn-glycerol-3-phosphate acyltransferase converts LPA into phosphatidic acid (PA or 1,2-diacyl-sn-glycerol 3-phosphate) by esterifying an acyl-group to the sn-2 position of the glycerol backbone. PA is then transferred to the inner mitochondrial membrane to continue cardiolipin synthesis. Fourth, magnesium-dependent phosphatidate cytidylyltransferase catalyzes the conversion of PA into CDP-diacylglycerol. Fifth, CDP-diacylglycerol--glycerol-3-phosphate 3-phosphatidyltransferase synthesizes phosphatidylglycerophosphate (PGP). Sixth, phosphatidylglycerophosphatase and protein-tyrosine phosphatase dephosphorylates PGP to form phosphatidylglycerol (PG). Last, cardiolipin synthase catalyzes the synthesis of cardiolipin by transferring a phosphatidyl group from a second CDP-diacylglycerol to PG. It requires a divalent metal cation cofactor.

Proteins:
Glycerol-3-phosphate dehydrogenase [NAD(+)], cytoplasmic (GPD1, P21695); 1-Acyl-sn-glycerol-3-phosphate acyltransferase epsilon (AGPAT5, Q9NUQ2); Phosphatidate cytidylyltransferase 2 (CDS2, O95674); CDP-diacylglycerol--glycerol-3-phosphate 3-phosphatidyltransferase, mitochondrial (PGS1, Q32NB8); Phosphatidylglycerophosphatase and protein-tyrosine phosphatase 1 (PTPMT1, Q8WUK0); Cardiolipin synthase (CRLS1, Q9UJA2); Glycerol-3-phosphate acyltransferase

Genes in the diagram:
GPAM

Metabolites:
CDP-DG(10:0/10:0); Coenzyme A; Cytidine monophosphate; Cytidine triphosphate; Decanoyl-CoA; Dihydroxyacetone phosphate; Glycerol 3-phosphate; Hydrogen Ion; LysoPA(10:0/0:0); NAD; NADH; PA(10:0/10:0); PG(16:0/16:0); PGP(10:0/10:0); Phosphate; Pyrophosphate; Water

Reactions among these elements:
1. Dihydroxyacetone phosphate + NADH => Glycerol 3-phosphate + NAD; catalyst: Glycerol-3-phosphate dehydrogenase [NAD(+)], cytoplasmic (GPD1)
2. Decanoyl-CoA + Glycerol 3-phosphate => Coenzyme A + LysoPA(10:0/0:0); catalyst: Glycerol-3-phosphate acyltransferase (GPAM), glycerol-3-phosphate acyltransferase
3. LysoPA(10:0/0:0) + Decanoyl-CoA => Coenzyme A + PA(10:0/10:0); catalyst: 1-Acyl-sn-glycerol-3-phosphate acyltransferase epsilon

References:
PMID 16678169, PMID 21173190, PMID 22409430, PMID 18238778, PMID 16460752, PMID 24549054, PMID 7772607, PMID 14702039, PMID 17974005